2-oxoglutarate decarboxylation to succinyl-CoA in an organism or community that the file does not name
Subsystem of bin_024 (David-Lee86/min-com-choc), a genome-scale metabolic model of an organism or community that the file does not name. It holds 3 reactions and 5 genes.

1. dihydrolipoamide S-succinyltransferase
   CoA + a [2-oxoglutarate dehydrogenase E2 protein] N6-S-succinyldihydrolipoyl-L-lysine => succinyl-CoA + a [2-oxoglutarate dehydrogenase E2 protein] N6-dihydrolipoyl-L-lysine  (cytosol)
   Genes: (bin_024_contig6_4410_4760_+) or (bin_024_contig6_3664_4281_+)

2. RXN-7716
   a [2-oxoglutarate dehydrogenase E2 protein] N6-dihydrolipoyl-L-lysine + NAD+ => a [2-oxoglutarate dehydrogenase E2 protein] N6-lipoyl-L-lysine + NADH + H+  (cytosol)
   Genes: bin_024_contig69_66860_67909_+

3. 2-ketoglutarate dehydrogenase
   2-oxoglutarate + a [2-oxoglutarate dehydrogenase E2 protein] N6-lipoyl-L-lysine + H+ => a [2-oxoglutarate dehydrogenase E2 protein] N6-S-succinyldihydrolipoyl-L-lysine + CO2  (cytosol)
   Genes: (bin_024_contig86_19147_20982_-) or (bin_024_contig86_18338_19003_-)